A KEGG organism pathway
Organism: Salinimonas marina (Prokaryotes > Bacteria > other Gammaproteobacteria > Salinimonas)
Projected from a reference pathway through KEGG orthologs, so not all of it need apply to this organism.
Only part of this genome's gene assignments is listed here.

Reaction sequence 1
1. Acetyl-[acyl-carrier protein] + Malonyl-[acyl-carrier protein] => Acetoacetyl-[acp]. Acetyl-[acyl-carrier protein] + Malonyl-[acyl-carrier protein] <=> Acetoacetyl-[acp] + CO2 + Acyl-carrier protein (R04355, EC 2.3.1.179, 2.3.1.41). Catalysed by 3-oxoacyl-[acyl-carrier-protein] synthase I: fabB (IT774_05895); 3-oxoacyl-[acyl-carrier-protein] synthase II: fabF (IT774_09355).
2. Acetoacetyl-[acp] => (3R)-3-Hydroxybutanoyl-[acyl-carrier protein]. (3R)-3-Hydroxybutanoyl-[acyl-carrier protein] + NADP+ <=> Acetoacetyl-[acp] + NADPH + H+ (R04533, EC 1.1.1.100). Catalysed by 3-oxoacyl-[acyl-carrier protein] reductase: fabG (IT774_09365).
3. (3R)-3-Hydroxybutanoyl-[acyl-carrier protein] => But-2-enoyl-[acyl-carrier protein]. (3R)-3-Hydroxybutanoyl-[acyl-carrier protein] <=> But-2-enoyl-[acyl-carrier protein] + H2O (R04428, EC 4.2.1.59). Catalysed by 3-hydroxyacyl-[acyl-carrier protein] dehydratase / trans-2-decenoyl-[acyl-carrier protein] isomerase: fabA (IT774_08115); 3-hydroxyacyl-[acyl-carrier-protein] dehydratase: fabZ (IT774_12690).
4. But-2-enoyl-[acyl-carrier protein] => Butyryl-[acp]. Butyryl-[acp] + NAD+ <=> But-2-enoyl-[acyl-carrier protein] + NADH + H+ (R04429, EC 1.3.1.9). Catalysed by enoyl-[acyl-carrier protein] reductase / trans-2-enoyl-CoA reductase (NAD+): IT774_02175.
5. Butyryl-[acp] + Malonyl-[acyl-carrier protein] => 3-Oxohexanoyl-[acp]. Butyryl-[acp] + Malonyl-[acyl-carrier protein] <=> 3-Oxohexanoyl-[acp] + CO2 + Acyl-carrier protein (R04952, EC 2.3.1.179, 2.3.1.41). Catalysed by 3-oxoacyl-[acyl-carrier-protein] synthase I: fabB; 3-oxoacyl-[acyl-carrier-protein] synthase II: fabF.
6. 3-Oxohexanoyl-[acp] => (3R)-3-Hydroxyhexanoyl-[acyl-carrier protein]. (3R)-3-Hydroxyhexanoyl-[acyl-carrier protein] + NADP+ <=> 3-Oxohexanoyl-[acp] + NADPH + H+ (R04953, EC 1.1.1.100). Catalysed by 3-oxoacyl-[acyl-carrier protein] reductase: fabG.
7. (3R)-3-Hydroxyhexanoyl-[acyl-carrier protein] => trans-Hex-2-enoyl-[acp]. (3R)-3-Hydroxyhexanoyl-[acyl-carrier protein] <=> trans-Hex-2-enoyl-[acp] + H2O (R04954, EC 4.2.1.59). Catalysed by 3-hydroxyacyl-[acyl-carrier protein] dehydratase / trans-2-decenoyl-[acyl-carrier protein] isomerase: fabA; 3-hydroxyacyl-[acyl-carrier-protein] dehydratase: fabZ.
8. trans-Hex-2-enoyl-[acp] => Hexanoyl-[acp]. Hexanoyl-[acp] + NAD+ <=> trans-Hex-2-enoyl-[acp] + NADH + H+ (R04955, EC 1.3.1.9). Catalysed by enoyl-[acyl-carrier protein] reductase / trans-2-enoyl-CoA reductase (NAD+): IT774_02175.
9. Hexanoyl-[acp] + Malonyl-[acyl-carrier protein] => 3-Oxooctanoyl-[acp]. Hexanoyl-[acp] + Malonyl-[acyl-carrier protein] <=> 3-Oxooctanoyl-[acp] + CO2 + Acyl-carrier protein (R04957, EC 2.3.1.179, 2.3.1.41). Catalysed by 3-oxoacyl-[acyl-carrier-protein] synthase I: fabB; 3-oxoacyl-[acyl-carrier-protein] synthase II: fabF.
10. 3-Oxooctanoyl-[acp] => (3R)-3-Hydroxyoctanoyl-[acyl-carrier protein]. (3R)-3-Hydroxyoctanoyl-[acyl-carrier protein] + NADP+ <=> 3-Oxooctanoyl-[acp] + NADPH + H+ (R04536, EC 1.1.1.100). Catalysed by 3-oxoacyl-[acyl-carrier protein] reductase: fabG.
11. (3R)-3-Hydroxyoctanoyl-[acyl-carrier protein] => trans-Oct-2-enoyl-[acp]. (3R)-3-Hydroxyoctanoyl-[acyl-carrier protein] <=> trans-Oct-2-enoyl-[acp] + H2O (R04537, EC 4.2.1.59). Catalysed by 3-hydroxyacyl-[acyl-carrier protein] dehydratase / trans-2-decenoyl-[acyl-carrier protein] isomerase: fabA; 3-hydroxyacyl-[acyl-carrier-protein] dehydratase: fabZ.
12. trans-Oct-2-enoyl-[acp] => Octanoyl-[acp]. Octanoyl-[acp] + NAD+ <=> trans-Oct-2-enoyl-[acp] + NADH + H+ (R04958, EC 1.3.1.9). Catalysed by enoyl-[acyl-carrier protein] reductase / trans-2-enoyl-CoA reductase (NAD+): IT774_02175.
13. Octanoyl-[acp] + Malonyl-[acyl-carrier protein] => 3-Oxodecanoyl-[acp]. Octanoyl-[acp] + Malonyl-[acyl-carrier protein] <=> 3-Oxodecanoyl-[acp] + CO2 + Acyl-carrier protein (R04960, EC 2.3.1.179, 2.3.1.41). Catalysed by 3-oxoacyl-[acyl-carrier-protein] synthase I: fabB; 3-oxoacyl-[acyl-carrier-protein] synthase II: fabF.
14. 3-Oxodecanoyl-[acp] => (3R)-3-Hydroxydecanoyl-[acyl-carrier protein]. (3R)-3-Hydroxydecanoyl-[acyl-carrier protein] + NADP+ <=> 3-Oxodecanoyl-[acp] + NADPH (R04534, EC 1.1.1.100). Catalysed by 3-oxoacyl-[acyl-carrier protein] reductase: fabG.
15. (3R)-3-Hydroxydecanoyl-[acyl-carrier protein] => trans-Dec-2-enoyl-[acp]. (3R)-3-Hydroxydecanoyl-[acyl-carrier protein] <=> trans-Dec-2-enoyl-[acp] + H2O (R04535, EC 4.2.1.59). Catalysed by 3-hydroxyacyl-[acyl-carrier protein] dehydratase / trans-2-decenoyl-[acyl-carrier protein] isomerase: fabA; 3-hydroxyacyl-[acyl-carrier-protein] dehydratase: fabZ.
16. trans-Dec-2-enoyl-[acp] => Decanoyl-[acp]. Decanoyl-[acp] + NAD+ <=> trans-Dec-2-enoyl-[acp] + NADH + H+ (R04961, EC 1.3.1.9). Catalysed by enoyl-[acyl-carrier protein] reductase / trans-2-enoyl-CoA reductase (NAD+): IT774_02175.
17. Decanoyl-[acp] + Malonyl-[acyl-carrier protein] => 3-Oxododecanoyl-[acp]. Decanoyl-[acp] + Malonyl-[acyl-carrier protein] <=> 3-Oxododecanoyl-[acp] + CO2 + Acyl-carrier protein (R04963, EC 2.3.1.179, 2.3.1.41). Catalysed by 3-oxoacyl-[acyl-carrier-protein] synthase I: fabB; 3-oxoacyl-[acyl-carrier-protein] synthase II: fabF.
18. 3-Oxododecanoyl-[acp] => (3R)-3-Hydroxydodecanoyl-[acyl-carrier protein]. (3R)-3-Hydroxydodecanoyl-[acyl-carrier protein] + NADP+ <=> 3-Oxododecanoyl-[acp] + NADPH + H+ (R04964, EC 1.1.1.100). Catalysed by 3-oxoacyl-[acyl-carrier protein] reductase: fabG.
19. (3R)-3-Hydroxydodecanoyl-[acyl-carrier protein] => trans-Dodec-2-enoyl-[acp]. (3R)-3-Hydroxydodecanoyl-[acyl-carrier protein] <=> trans-Dodec-2-enoyl-[acp] + H2O (R04965, EC 4.2.1.59). Catalysed by 3-hydroxyacyl-[acyl-carrier protein] dehydratase / trans-2-decenoyl-[acyl-carrier protein] isomerase: fabA; 3-hydroxyacyl-[acyl-carrier-protein] dehydratase: fabZ.
20. trans-Dodec-2-enoyl-[acp] => Dodecanoyl-[acyl-carrier protein]. Dodecanoyl-[acyl-carrier protein] + NAD+ <=> trans-Dodec-2-enoyl-[acp] + NADH + H+ (R04724, EC 1.3.1.9). Catalysed by enoyl-[acyl-carrier protein] reductase / trans-2-enoyl-CoA reductase (NAD+): IT774_02175.
21. Dodecanoyl-[acyl-carrier protein] + Malonyl-[acyl-carrier protein] => 3-Oxotetradecanoyl-[acp]. Dodecanoyl-[acyl-carrier protein] + Malonyl-[acyl-carrier protein] <=> 3-Oxotetradecanoyl-[acp] + CO2 + Acyl-carrier protein (R04726, EC 2.3.1.179, 2.3.1.41). Catalysed by 3-oxoacyl-[acyl-carrier-protein] synthase I: fabB; 3-oxoacyl-[acyl-carrier-protein] synthase II: fabF.
22. 3-Oxotetradecanoyl-[acp] => (3R)-3-Hydroxytetradecanoyl-[acyl-carrier protein]. (3R)-3-Hydroxytetradecanoyl-[acyl-carrier protein] + NADP+ <=> 3-Oxotetradecanoyl-[acp] + NADPH + H+ (R04566, EC 1.1.1.100). Catalysed by 3-oxoacyl-[acyl-carrier protein] reductase: fabG.
23. (3R)-3-Hydroxytetradecanoyl-[acyl-carrier protein] => trans-Tetradec-2-enoyl-[acp]. (3R)-3-Hydroxytetradecanoyl-[acyl-carrier protein] <=> trans-Tetradec-2-enoyl-[acp] + H2O (R04568, EC 4.2.1.59). Catalysed by 3-hydroxyacyl-[acyl-carrier protein] dehydratase / trans-2-decenoyl-[acyl-carrier protein] isomerase: fabA; 3-hydroxyacyl-[acyl-carrier-protein] dehydratase: fabZ.
24. trans-Tetradec-2-enoyl-[acp] => Tetradecanoyl-[acp]. Tetradecanoyl-[acp] + NAD+ <=> trans-Tetradec-2-enoyl-[acp] + NADH + H+ (R04966, EC 1.3.1.9). Catalysed by enoyl-[acyl-carrier protein] reductase / trans-2-enoyl-CoA reductase (NAD+): IT774_02175.
25. Tetradecanoyl-[acp] + Malonyl-[acyl-carrier protein] => 3-Oxohexadecanoyl-[acp]. Tetradecanoyl-[acp] + Malonyl-[acyl-carrier protein] <=> 3-Oxohexadecanoyl-[acp] + CO2 + Acyl-carrier protein (R04968, EC 2.3.1.179, 2.3.1.41). Catalysed by 3-oxoacyl-[acyl-carrier-protein] synthase I: fabB; 3-oxoacyl-[acyl-carrier-protein] synthase II: fabF.
26. 3-Oxohexadecanoyl-[acp] => (3R)-3-Hydroxypalmitoyl-[acyl-carrier protein]. (3R)-3-Hydroxypalmitoyl-[acyl-carrier protein] + NADP+ <=> 3-Oxohexadecanoyl-[acp] + NADPH + H+ (R04543, EC 1.1.1.100). Catalysed by 3-oxoacyl-[acyl-carrier protein] reductase: fabG.
27. (3R)-3-Hydroxypalmitoyl-[acyl-carrier protein] => trans-Hexadec-2-enoyl-[acp]. (3R)-3-Hydroxypalmitoyl-[acyl-carrier protein] <=> trans-Hexadec-2-enoyl-[acp] + H2O (R04544, EC 4.2.1.59). Catalysed by 3-hydroxyacyl-[acyl-carrier protein] dehydratase / trans-2-decenoyl-[acyl-carrier protein] isomerase: fabA; 3-hydroxyacyl-[acyl-carrier-protein] dehydratase: fabZ.
28. trans-Hexadec-2-enoyl-[acp] => Hexadecanoyl-[acp]. Hexadecanoyl-[acp] + NAD+ <=> trans-Hexadec-2-enoyl-[acp] + NADH + H+ (R04969, EC 1.3.1.9). Catalysed by enoyl-[acyl-carrier protein] reductase / trans-2-enoyl-CoA reductase (NAD+): IT774_02175.

Reaction sequence 2 (genes listed for only part of it)
1. Palmitoyl-CoA => trans-Hexadec-2-enoyl-CoA. Palmitoyl-CoA + FAD <=> trans-Hexadec-2-enoyl-CoA + FADH2 (R01279, EC 1.3.8.7, 1.3.99.-). Catalysed by acyl-CoA dehydrogenase: IT774_06455; acyl-CoA dehydrogenase: fadE (IT774_07115).
2. trans-Hexadec-2-enoyl-CoA <=> (S)-3-Hydroxyhexadecanoyl-CoA. (S)-3-Hydroxyhexadecanoyl-CoA <=> trans-Hexadec-2-enoyl-CoA + H2O (R04738, EC 4.2.1.17). Catalysed by 3-hydroxyacyl-CoA dehydrogenase / enoyl-CoA hydratase / 3-hydroxybutyryl-CoA epimerase / enoyl-CoA isomerase: fadB (IT774_14700).
3. (S)-3-Hydroxyhexadecanoyl-CoA <=> 3-Oxopalmitoyl-CoA. (S)-3-Hydroxyhexadecanoyl-CoA + NAD+ <=> 3-Oxopalmitoyl-CoA + NADH + H+ (R04737, EC 1.1.1.35). Catalysed by 3-hydroxyacyl-CoA dehydrogenase / enoyl-CoA hydratase / 3-hydroxybutyryl-CoA epimerase / enoyl-CoA isomerase: fadB.
4. 3-Oxopalmitoyl-CoA <=> Tetradecanoyl-CoA + Acetyl-CoA. Tetradecanoyl-CoA + Acetyl-CoA <=> CoA + 3-Oxopalmitoyl-CoA (R03991, EC 2.3.1.16). Catalysed by acetyl-CoA acyltransferase: fadA (IT774_14705).
5. Tetradecanoyl-CoA => trans-Tetradec-2-enoyl-CoA. Tetradecanoyl-CoA + FAD <=> trans-Tetradec-2-enoyl-CoA + FADH2 (R03990, EC 1.3.8.7, 1.3.99.-). Catalysed by acyl-CoA dehydrogenase: IT774_06455; acyl-CoA dehydrogenase: fadE.
6. trans-Tetradec-2-enoyl-CoA <=> (S)-3-Hydroxytetradecanoyl-CoA. (S)-3-Hydroxytetradecanoyl-CoA <=> trans-Tetradec-2-enoyl-CoA + H2O (R04740, EC 4.2.1.17). Catalysed by 3-hydroxyacyl-CoA dehydrogenase / enoyl-CoA hydratase / 3-hydroxybutyryl-CoA epimerase / enoyl-CoA isomerase: fadB.
7. (S)-3-Hydroxytetradecanoyl-CoA <=> 3-Oxotetradecanoyl-CoA. (S)-3-Hydroxytetradecanoyl-CoA + NAD+ <=> 3-Oxotetradecanoyl-CoA + NADH (R04739, EC 1.1.1.35). Catalysed by 3-hydroxyacyl-CoA dehydrogenase / enoyl-CoA hydratase / 3-hydroxybutyryl-CoA epimerase / enoyl-CoA isomerase: fadB.
8. 3-Oxotetradecanoyl-CoA <=> Lauroyl-CoA + Acetyl-CoA. Lauroyl-CoA + Acetyl-CoA <=> CoA + 3-Oxotetradecanoyl-CoA (R03858, EC 2.3.1.16). Catalysed by acetyl-CoA acyltransferase: fadA.
9. Lauroyl-CoA => 2-trans-Dodecenoyl-CoA. Lauroyl-CoA + FAD <=> 2-trans-Dodecenoyl-CoA + FADH2 (R03857, EC 1.3.8.7, 1.3.99.-). Catalysed by acyl-CoA dehydrogenase: IT774_06455; acyl-CoA dehydrogenase: fadE.
10. 2-trans-Dodecenoyl-CoA <=> (S)-3-Hydroxydodecanoyl-CoA. (S)-3-Hydroxydodecanoyl-CoA <=> 2-trans-Dodecenoyl-CoA + H2O (R04170, EC 4.2.1.17). Catalysed by 3-hydroxyacyl-CoA dehydrogenase / enoyl-CoA hydratase / 3-hydroxybutyryl-CoA epimerase / enoyl-CoA isomerase: fadB.
11. (S)-3-Hydroxydodecanoyl-CoA <=> 3-Oxododecanoyl-CoA. (S)-3-Hydroxydodecanoyl-CoA + NAD+ <=> 3-Oxododecanoyl-CoA + NADH + H+ (R04741, EC 1.1.1.35). Catalysed by 3-hydroxyacyl-CoA dehydrogenase / enoyl-CoA hydratase / 3-hydroxybutyryl-CoA epimerase / enoyl-CoA isomerase: fadB.
12. 3-Oxododecanoyl-CoA <=> Decanoyl-CoA + Acetyl-CoA. Decanoyl-CoA + Acetyl-CoA <=> CoA + 3-Oxododecanoyl-CoA (R04742, EC 2.3.1.16). Catalysed by acetyl-CoA acyltransferase: fadA.
13. Decanoyl-CoA => trans-Dec-2-enoyl-CoA. Decanoyl-CoA + FAD <=> trans-Dec-2-enoyl-CoA + FADH2 (R04754, EC 1.3.8.7, 1.3.99.-). Catalysed by acyl-CoA dehydrogenase: IT774_06455; acyl-CoA dehydrogenase: fadE.
14. trans-Dec-2-enoyl-CoA <=> (S)-Hydroxydecanoyl-CoA. (S)-Hydroxydecanoyl-CoA <=> trans-Dec-2-enoyl-CoA + H2O (R04744, EC 4.2.1.17). Catalysed by 3-hydroxyacyl-CoA dehydrogenase / enoyl-CoA hydratase / 3-hydroxybutyryl-CoA epimerase / enoyl-CoA isomerase: fadB.
15. (S)-Hydroxydecanoyl-CoA <=> 3-Oxodecanoyl-CoA. Reaction R04743.
16. 3-Oxodecanoyl-CoA <=> Octanoyl-CoA + Acetyl-CoA. Octanoyl-CoA + Acetyl-CoA <=> CoA + 3-Oxodecanoyl-CoA (R03778, EC 2.3.1.16). Catalysed by acetyl-CoA acyltransferase: fadA.
17. Octanoyl-CoA => trans-Oct-2-enoyl-CoA. Octanoyl-CoA + FAD <=> trans-Oct-2-enoyl-CoA + FADH2 (R03777, EC 1.3.8.7, 1.3.99.-). Catalysed by acyl-CoA dehydrogenase: IT774_06455; acyl-CoA dehydrogenase: fadE.
18. trans-Oct-2-enoyl-CoA <=> (S)-3-Hydroxyoctanoyl-CoA. (S)-3-Hydroxyoctanoyl-CoA <=> trans-Oct-2-enoyl-CoA + H2O (R04746, EC 4.2.1.17). Catalysed by 3-hydroxyacyl-CoA dehydrogenase / enoyl-CoA hydratase / 3-hydroxybutyryl-CoA epimerase / enoyl-CoA isomerase: fadB.
19. (S)-3-Hydroxyoctanoyl-CoA <=> 3-Oxooctanoyl-CoA. (S)-3-Hydroxyoctanoyl-CoA + NAD+ <=> 3-Oxooctanoyl-CoA + NADH + H+ (R04745, EC 1.1.1.35). Catalysed by 3-hydroxyacyl-CoA dehydrogenase / enoyl-CoA hydratase / 3-hydroxybutyryl-CoA epimerase / enoyl-CoA isomerase: fadB.
20. 3-Oxooctanoyl-CoA <=> Hexanoyl-CoA + Acetyl-CoA. Hexanoyl-CoA + Acetyl-CoA <=> CoA + 3-Oxooctanoyl-CoA (R04747, EC 2.3.1.16). Catalysed by acetyl-CoA acyltransferase: fadA.
21. Hexanoyl-CoA => trans-Hex-2-enoyl-CoA. Hexanoyl-CoA + FAD <=> trans-Hex-2-enoyl-CoA + FADH2 (R04751, EC 1.3.8.7, 1.3.99.-). Catalysed by acyl-CoA dehydrogenase: IT774_06455; acyl-CoA dehydrogenase: fadE.
22. trans-Hex-2-enoyl-CoA <=> (S)-Hydroxyhexanoyl-CoA. (S)-Hydroxyhexanoyl-CoA <=> trans-Hex-2-enoyl-CoA + H2O (R04749, EC 4.2.1.17). Catalysed by 3-hydroxyacyl-CoA dehydrogenase / enoyl-CoA hydratase / 3-hydroxybutyryl-CoA epimerase / enoyl-CoA isomerase: fadB.
23. (S)-Hydroxyhexanoyl-CoA <=> 3-Oxohexanoyl-CoA. (S)-Hydroxyhexanoyl-CoA + NAD+ <=> 3-Oxohexanoyl-CoA + NADH + H+ (R04748, EC 1.1.1.35). Catalysed by 3-hydroxyacyl-CoA dehydrogenase / enoyl-CoA hydratase / 3-hydroxybutyryl-CoA epimerase / enoyl-CoA isomerase: fadB.
24. 3-Oxohexanoyl-CoA <=> Butanoyl-CoA + Acetyl-CoA. Acetyl-CoA + Butanoyl-CoA <=> CoA + 3-Oxohexanoyl-CoA (R01177, EC 2.3.1.16). Catalysed by acetyl-CoA acyltransferase: fadA.
25. Butanoyl-CoA <=> Crotonoyl-CoA. Butanoyl-CoA + FAD <=> FADH2 + Crotonoyl-CoA (R01175, EC 1.3.8.7, 1.3.99.-). Catalysed by acyl-CoA dehydrogenase: IT774_06455; acyl-CoA dehydrogenase: fadE.
26. Crotonoyl-CoA <=> (S)-3-Hydroxybutanoyl-CoA. (S)-3-Hydroxybutanoyl-CoA <=> Crotonoyl-CoA + H2O (R03026, EC 4.2.1.17). Catalysed by 3-hydroxyacyl-CoA dehydrogenase / enoyl-CoA hydratase / 3-hydroxybutyryl-CoA epimerase / enoyl-CoA isomerase: fadB.
27. (S)-3-Hydroxybutanoyl-CoA <=> Acetoacetyl-CoA. (S)-3-Hydroxybutanoyl-CoA + NAD+ <=> Acetoacetyl-CoA + NADH + H+ (R01975, EC 1.1.1.35). Catalysed by 3-hydroxyacyl-CoA dehydrogenase / enoyl-CoA hydratase / 3-hydroxybutyryl-CoA epimerase / enoyl-CoA isomerase: fadB.
28. Acetoacetyl-CoA <=> Acetyl-CoA. 2 Acetyl-CoA <=> CoA + Acetoacetyl-CoA (R00238, EC 2.3.1.16). Catalysed by acetyl-CoA acyltransferase: fadA.

Reaction sequence 3 (genes listed for only part of it)
1. Acetyl-CoA => Malonyl-CoA. ATP + Acetyl-CoA + HCO3- <=> ADP + Orthophosphate + Malonyl-CoA (R00742, EC 6.4.1.2). Catalysed by acetyl-CoA carboxylase carboxyl transferase subunit beta: IT774_05925.
2. Malonyl-CoA => Malonyl-[acyl-carrier protein]. Malonyl-CoA + Acyl-carrier protein <=> CoA + Malonyl-[acyl-carrier protein] (R01626, EC 2.3.1.39). Catalysed by [acyl-carrier-protein] S-malonyltransferase: fabD (IT774_09370).
3. From the substrate of step 1: Acetyl-CoA => Acetyl-[acyl-carrier protein]. Reaction R01624.
4. Acetyl-[acyl-carrier protein] + Malonyl-[acyl-carrier protein] => Acetoacetyl-[acp]. Reaction R04355 (fabB, fabF), as in step 1 of reaction sequence 1.
* Alternative to steps 3-4: Acetyl-CoA + Malonyl-[acyl-carrier protein] => Acetoacetyl-[acp]. Acetyl-CoA + Malonyl-[acyl-carrier protein] <=> Acetoacetyl-[acp] + CoA + CO2 (R10707, EC 2.3.1.180). Catalysed by 3-oxoacyl-[acyl-carrier-protein] synthase III: IT774_09375.

Further reactions
* Hexadecanoic acid => Palmitoyl-CoA. ATP + Hexadecanoic acid + CoA <=> AMP + Palmitoyl-CoA + Diphosphate (R01280, EC 6.2.1.3). Catalysed by long-chain-fatty-acid---CoA ligase: IT774_00165, fadD (IT774_05710), IT774_06355.
* Hexadecanoyl-[acp] => 3-Oxostearoyl-[acp]. Hexadecanoyl-[acp] + Malonyl-[acyl-carrier protein] <=> 3-Oxostearoyl-[acp] + Acyl-carrier protein + CO2 (R07762, EC 2.3.1.179, 2.3.1.41). Catalysed by 3-oxoacyl-[acyl-carrier-protein] synthase I: fabB; 3-oxoacyl-[acyl-carrier-protein] synthase II: fabF.
* 3-Oxostearoyl-[acp] => (3R)-3-Hydroxyoctadecanoyl-[acyl-carrier protein]. 3-Oxostearoyl-[acp] + NADPH + H+ <=> (3R)-3-Hydroxyoctadecanoyl-[acyl-carrier protein] + NADP+ (R07763, EC 1.1.1.100). Catalysed by 3-oxoacyl-[acyl-carrier protein] reductase: fabG.
* (3R)-3-Hydroxyoctadecanoyl-[acyl-carrier protein] => (2E)-Octadecenoyl-[acp]. (3R)-3-Hydroxyoctadecanoyl-[acyl-carrier protein] <=> (2E)-Octadecenoyl-[acp] + H2O (R07764, EC 2.3.1.-, 4.2.1.-). Catalysed by 3-hydroxyacyl-[acyl-carrier-protein] dehydratase: fabZ.
* Links Stearoyl-CoA and Oleoyl-CoA. Stearoyl-CoA + 2 Ferrocytochrome b5 + Oxygen + 2 H+ <=> Oleoyl-CoA + 2 Ferricytochrome b5 + 2 H2O (R02222, EC 1.14.19.1). Catalysed by stearoyl-CoA desaturase (Delta-9 desaturase): IT774_02485.

Name of this pathway: Fatty acid metabolism - Salinimonas marina
KEGG pathway smaa01212
Class: Pathway map

Modules complete in this genome
* beta-Oxidation, acyl-CoA synthesis (M00086)
* Fatty acid biosynthesis, elongation (M00083)
* beta-Oxidation (M00087)

Related pathways
* Citrate cycle (TCA cycle)
